Reactions with no subsystem in an organism or community that the file does not name (part 2 of 4)
Subsystem of Cupriavidus_0 (cgj-tang/MAMBO_MCMC_run), a genome-scale metabolic model of an organism or community that the file does not name. It holds 458 reactions and 391 genes.

108. isoheptadecanoyl-glycerol-3-phosphate O-acyltransferase (rxn10205_c0), EC 2.3.1.15
   Glycerol-3-phosphate + fa11coa -> CoA + 1-isoheptadecanoyl-sn-glycerol 3-phosphate  (cytosol_0)
   Genes: (kb|g.551.peg.406) and (kb|g.551.peg.2029)

109. 15-methyl-trans-hexa-dec-2-enoyl-ACP:NADP+ oxidoreductase (A-specific) (rxn05407_c0), EC 1.3.1.0
   NADPH + H+ + 15-methyl-trans-hexa-dec-2-enoyl-ACP -> NADP + 15-methyl-hexa-decanoyl-ACP  (cytosol_0)
   Genes: kb|g.551.peg.3611

110. 13-methyl-trans-tetra-dec-2-enoyl-ACP:NADP+ oxidoreductase (A-specific) (rxn05403_c0), EC 1.3.1.0
   NADPH + H+ + 13-methyl-trans-tetra-dec-2-enoyl-ACP -> NADP + 13-methyl-tetra-decanoyl-ACP  (cytosol_0)
   Genes: kb|g.551.peg.3611

111. 11-methyl-trans-dodec-2-enoyl-ACP:NADP+ oxidoreductase (A-specific) (rxn05399_c0), EC 1.3.1.0
   NADPH + H+ + 11-methyl-trans-dodec-2-enoyl-ACP -> NADP + 11-methyl-dodecanoyl-ACP  (cytosol_0)
   Genes: kb|g.551.peg.3611

112. 9-methyl-trans-dec-2-enoyl-ACP:NADP+ oxidoreductase (A-specific) (rxn05395_c0), EC 1.3.1.0
   NADPH + H+ + 9-methyl-trans-dec-2-enoyl-ACP -> NADP + 9-methyl-decanoyl-ACP  (cytosol_0)
   Genes: kb|g.551.peg.3611

113. 7-methyl-trans-oct-2-enoyl-ACP:NAD+ oxidoreductase (A-specific) (rxn05440_c0), EC 1.3.1.0
   NADH + H+ + 7-methyl-trans-oct-2-enoyl-ACP -> NAD + 7-methyl-octanoyl-ACP  (cytosol_0)
   Genes: (kb|g.551.peg.165) or (kb|g.551.peg.1930)

114. 5-methyl-trans-hex-2-enoyl-ACP:NAD+ oxidoreductase (A-specific) (rxn05439_c0), EC 1.3.1.0
   NADH + H+ + 5-methyl-trans-hex-2-enoyl-ACP -> NAD + 5-methyl-hexanoyl-ACP  (cytosol_0)
   Genes: (kb|g.551.peg.165) or (kb|g.551.peg.1930)

115. 4-methyl-3-oxo-hexanoyl-ACP:NADP+ oxidoreductase (rxn05360_c0), EC 1.1.1.0
   NADPH + H+ + 4-methyl-3-oxo-hexanoyl-ACP <-> NADP + 4-methyl-3-hydroxy-hexanoyl-ACP  (cytosol_0)
   Genes: (kb|g.551.peg.1106) or (kb|g.551.peg.3016) or (kb|g.551.peg.1704) or (kb|g.551.peg.5403) or (kb|g.551.peg.1414) or (kb|g.551.peg.377) or (kb|g.551.peg.4931) or (kb|g.551.peg.3228) or (kb|g.551.peg.4133) or (kb|g.551.peg.1181) or (kb|g.551.peg.2251) or (kb|g.551.peg.6267) or (kb|g.551.peg.5735) or (kb|g.551.peg.2727) or (kb|g.551.peg.3074) or (kb|g.551.peg.1039) or (kb|g.551.peg.4135) or (kb|g.551.peg.4130) or (kb|g.551.peg.5301) or (kb|g.551.peg.2795) or (kb|g.551.peg.5659) or (kb|g.551.peg.1437) or (kb|g.551.peg.4290) or (kb|g.551.peg.3720) or (kb|g.551.peg.3193) or (kb|g.551.peg.5142) or (kb|g.551.peg.3393) or (kb|g.551.peg.4312) or (kb|g.551.peg.884)

116. 4-methyl-3-hydroxy-hexanoyl-ACP hydro-lyase (rxn05361_c0), EC 4.2.1.0
   4-methyl-3-hydroxy-hexanoyl-ACP <-> H2O + 4-methyl-trans-hex-2-enoyl-ACP  (cytosol_0)
   Genes: kb|g.551.peg.1261

117. 4-methyl-trans-hex-2-enoyl-ACP:NADP+ oxidoreductase (A-specific) (rxn05362_c0), EC 1.3.1.0
   NADPH + H+ + 4-methyl-trans-hex-2-enoyl-ACP -> NADP + 4-methyl-hexanoyl-ACP  (cytosol_0)
   Genes: kb|g.551.peg.3611

118. 4-methyl-hexanoyl-ACP:malonyl-[acyl-carrier-protein] C-acyltransferase (decarboxylating) (rxn05363_c0), EC 2.3.1.0
   H+ + Malonyl-acyl-carrierprotein- + 4-methyl-hexanoyl-ACP -> CO2 + ACP + 6-methyl-3-oxo-octanoyl-ACP  (cytosol_0)
   Genes: (kb|g.551.peg.2136) and (kb|g.551.peg.2823)

119. 6-methyl-3-oxo-octanoyl-ACP:NADP+ oxidoreductase (rxn05364_c0), EC 1.1.1.0
   NADPH + H+ + 6-methyl-3-oxo-octanoyl-ACP <-> NADP + 6-methyl-3-hydroxy-octanoyl-ACP  (cytosol_0)
   Genes: (kb|g.551.peg.1106) or (kb|g.551.peg.3016) or (kb|g.551.peg.1704) or (kb|g.551.peg.5403) or (kb|g.551.peg.1414) or (kb|g.551.peg.377) or (kb|g.551.peg.4931) or (kb|g.551.peg.3228) or (kb|g.551.peg.4133) or (kb|g.551.peg.1181) or (kb|g.551.peg.2251) or (kb|g.551.peg.6267) or (kb|g.551.peg.5735) or (kb|g.551.peg.2727) or (kb|g.551.peg.3074) or (kb|g.551.peg.1039) or (kb|g.551.peg.4135) or (kb|g.551.peg.4130) or (kb|g.551.peg.5301) or (kb|g.551.peg.2795) or (kb|g.551.peg.5659) or (kb|g.551.peg.1437) or (kb|g.551.peg.4290) or (kb|g.551.peg.3720) or (kb|g.551.peg.3193) or (kb|g.551.peg.5142) or (kb|g.551.peg.3393) or (kb|g.551.peg.4312) or (kb|g.551.peg.884)

120. 6-methyl-3-hydroxy-octanoyl-ACP hydro-lyase (rxn05365_c0), EC 4.2.1.0
   6-methyl-3-hydroxy-octanoyl-ACP <-> H2O + 6-methyl-trans-oct-2-enoyl-ACP  (cytosol_0)
   Genes: kb|g.551.peg.1261

121. 6-methyl-trans-oct-2-enoyl-ACP:NAD+ oxidoreductase (A-specific) (rxn05434_c0), EC 1.3.1.0
   NADH + H+ + 6-methyl-trans-oct-2-enoyl-ACP -> NAD + 6-methyl-octanoyl-ACP  (cytosol_0)
   Genes: (kb|g.551.peg.165) or (kb|g.551.peg.1930)

122. 6-methyl-octanoyl-ACP:malonyl-[acyl-carrier-protein] C-acyltransferase (decarboxylating) (rxn05367_c0), EC 2.3.1.0
   H+ + Malonyl-acyl-carrierprotein- + 6-methyl-octanoyl-ACP -> CO2 + ACP + 8-methyl-3-oxo-decanoyl-ACP  (cytosol_0)
   Genes: (kb|g.551.peg.2136) and (kb|g.551.peg.2823)

123. 8-methyl-3-oxo-decanoyl-ACP:NADP+ oxidoreductase (rxn05368_c0), EC 1.1.1.0
   NADPH + H+ + 8-methyl-3-oxo-decanoyl-ACP <-> NADP + 8-methyl-3-hydroxy-decanoyl-ACP  (cytosol_0)
   Genes: (kb|g.551.peg.1106) or (kb|g.551.peg.3016) or (kb|g.551.peg.1704) or (kb|g.551.peg.5403) or (kb|g.551.peg.1414) or (kb|g.551.peg.377) or (kb|g.551.peg.4931) or (kb|g.551.peg.3228) or (kb|g.551.peg.4133) or (kb|g.551.peg.1181) or (kb|g.551.peg.2251) or (kb|g.551.peg.6267) or (kb|g.551.peg.5735) or (kb|g.551.peg.2727) or (kb|g.551.peg.3074) or (kb|g.551.peg.1039) or (kb|g.551.peg.4135) or (kb|g.551.peg.4130) or (kb|g.551.peg.5301) or (kb|g.551.peg.2795) or (kb|g.551.peg.5659) or (kb|g.551.peg.1437) or (kb|g.551.peg.4290) or (kb|g.551.peg.3720) or (kb|g.551.peg.3193) or (kb|g.551.peg.5142) or (kb|g.551.peg.3393) or (kb|g.551.peg.4312) or (kb|g.551.peg.884)

124. 8-methyl-3-hydroxy-decanoyl-ACP hydro-lyase (rxn05369_c0), EC 4.2.1.0
   8-methyl-3-hydroxy-decanoyl-ACP <-> H2O + 8-methyl-trans-dec-2-enoyl-ACP  (cytosol_0)
   Genes: kb|g.551.peg.1261

125. 8-methyl-trans-dec-2-enoyl-ACP:NADP+ oxidoreductase (A-specific) (rxn05370_c0), EC 1.3.1.0
   NADPH + H+ + 8-methyl-trans-dec-2-enoyl-ACP -> NADP + 8-methyl-decanoyl-ACP  (cytosol_0)
   Genes: kb|g.551.peg.3611

126. 8-methyl-decanoyl-ACP:malonyl-[acyl-carrier-protein] C-acyltransferase (decarboxylating) (rxn05371_c0), EC 2.3.1.0
   H+ + Malonyl-acyl-carrierprotein- + 8-methyl-decanoyl-ACP -> CO2 + ACP + 10-methyl-3-oxo-dodecanoyl-ACP  (cytosol_0)
   Genes: (kb|g.551.peg.2136) and (kb|g.551.peg.2823)

127. 10-methyl-3-oxo-dodecanoyl-ACP:NADP+ oxidoreductase (rxn05372_c0), EC 1.1.1.0
   NADPH + H+ + 10-methyl-3-oxo-dodecanoyl-ACP <-> NADP + 10-methyl-3-hydroxy-dodecanoyl-ACP  (cytosol_0)
   Genes: (kb|g.551.peg.1106) or (kb|g.551.peg.3016) or (kb|g.551.peg.1704) or (kb|g.551.peg.5403) or (kb|g.551.peg.1414) or (kb|g.551.peg.377) or (kb|g.551.peg.4931) or (kb|g.551.peg.3228) or (kb|g.551.peg.4133) or (kb|g.551.peg.1181) or (kb|g.551.peg.2251) or (kb|g.551.peg.6267) or (kb|g.551.peg.5735) or (kb|g.551.peg.2727) or (kb|g.551.peg.3074) or (kb|g.551.peg.1039) or (kb|g.551.peg.4135) or (kb|g.551.peg.4130) or (kb|g.551.peg.5301) or (kb|g.551.peg.2795) or (kb|g.551.peg.5659) or (kb|g.551.peg.1437) or (kb|g.551.peg.4290) or (kb|g.551.peg.3720) or (kb|g.551.peg.3193) or (kb|g.551.peg.5142) or (kb|g.551.peg.3393) or (kb|g.551.peg.4312) or (kb|g.551.peg.884)

128. 10-methyl-3-hydroxy-dodecanoyl-ACP hydro-lyase (rxn05373_c0), EC 4.2.1.0
   10-methyl-3-hydroxy-dodecanoyl-ACP <-> H2O + 10-methyl-trans-dodec-2-enoyl-ACP  (cytosol_0)
   Genes: kb|g.551.peg.1261

129. 10-methyl-trans-dodec-2-enoyl-ACP:NAD+ oxidoreductase (A-specific) (rxn05436_c0), EC 1.3.1.0
   NADH + H+ + 10-methyl-trans-dodec-2-enoyl-ACP -> NAD + 10-methyl-dodecanoyl-ACP  (cytosol_0)
   Genes: (kb|g.551.peg.165) or (kb|g.551.peg.1930)

130. 10-methyl-dodecanoyl-ACP:malonyl-[acyl-carrier-protein] C-acyltransferase (decarboxylating) (rxn05375_c0), EC 2.3.1.0
   H+ + Malonyl-acyl-carrierprotein- + 10-methyl-dodecanoyl-ACP -> CO2 + ACP + 12-methyl-3-oxo-tetra-decanoyl-ACP  (cytosol_0)
   Genes: (kb|g.551.peg.2136) and (kb|g.551.peg.2823)

131. 12-methyl-3-oxo-tetra-decanoyl-ACP:NADP+ oxidoreductase (rxn05376_c0), EC 1.1.1.0
   NADPH + H+ + 12-methyl-3-oxo-tetra-decanoyl-ACP <-> NADP + 12-methyl-3-hydroxy-tetra-decanoyl-ACP  (cytosol_0)
   Genes: (kb|g.551.peg.1106) or (kb|g.551.peg.3016) or (kb|g.551.peg.1704) or (kb|g.551.peg.5403) or (kb|g.551.peg.1414) or (kb|g.551.peg.377) or (kb|g.551.peg.4931) or (kb|g.551.peg.3228) or (kb|g.551.peg.4133) or (kb|g.551.peg.1181) or (kb|g.551.peg.2251) or (kb|g.551.peg.6267) or (kb|g.551.peg.5735) or (kb|g.551.peg.2727) or (kb|g.551.peg.3074) or (kb|g.551.peg.1039) or (kb|g.551.peg.4135) or (kb|g.551.peg.4130) or (kb|g.551.peg.5301) or (kb|g.551.peg.2795) or (kb|g.551.peg.5659) or (kb|g.551.peg.1437) or (kb|g.551.peg.4290) or (kb|g.551.peg.3720) or (kb|g.551.peg.3193) or (kb|g.551.peg.5142) or (kb|g.551.peg.3393) or (kb|g.551.peg.4312) or (kb|g.551.peg.884)

132. 12-methyl-3-hydroxy-tetra-decanoyl-ACP hydro-lyase (rxn05377_c0), EC 4.2.1.0
   12-methyl-3-hydroxy-tetra-decanoyl-ACP <-> H2O + 12-methyl-trans-tetra-dec-2-enoyl-ACP  (cytosol_0)
   Genes: kb|g.551.peg.1261

133. 12-methyl-trans-tetra-dec-2-enoyl-ACP:NAD+ oxidoreductase (A-specific) (rxn05437_c0), EC 1.3.1.0
   NADH + H+ + 12-methyl-trans-tetra-dec-2-enoyl-ACP -> NAD + 12-methyl-tetra-decanoyl-ACP  (cytosol_0)
   Genes: (kb|g.551.peg.165) or (kb|g.551.peg.1930)

134. 12-methyl-tetra-decanoyl-ACP:malonyl-[acyl-carrier-protein] C-acyltransferase (decarboxylating) (rxn05379_c0), EC 2.3.1.0
   H+ + Malonyl-acyl-carrierprotein- + 12-methyl-tetra-decanoyl-ACP -> CO2 + ACP + 14-methyl-3-oxo-hexa-decanoyl-ACP  (cytosol_0)
   Genes: (kb|g.551.peg.2136) and (kb|g.551.peg.2823)

135. 14-methyl-3-oxo-hexa-decanoyl-ACP:NADP+ oxidoreductase (rxn05380_c0), EC 1.1.1.0
   NADPH + H+ + 14-methyl-3-oxo-hexa-decanoyl-ACP <-> NADP + 14-methyl-3-hydroxy-hexa-decanoyl-ACP  (cytosol_0)
   Genes: (kb|g.551.peg.1106) or (kb|g.551.peg.3016) or (kb|g.551.peg.1704) or (kb|g.551.peg.5403) or (kb|g.551.peg.1414) or (kb|g.551.peg.377) or (kb|g.551.peg.4931) or (kb|g.551.peg.3228) or (kb|g.551.peg.4133) or (kb|g.551.peg.1181) or (kb|g.551.peg.2251) or (kb|g.551.peg.6267) or (kb|g.551.peg.5735) or (kb|g.551.peg.2727) or (kb|g.551.peg.3074) or (kb|g.551.peg.1039) or (kb|g.551.peg.4135) or (kb|g.551.peg.4130) or (kb|g.551.peg.5301) or (kb|g.551.peg.2795) or (kb|g.551.peg.5659) or (kb|g.551.peg.1437) or (kb|g.551.peg.4290) or (kb|g.551.peg.3720) or (kb|g.551.peg.3193) or (kb|g.551.peg.5142) or (kb|g.551.peg.3393) or (kb|g.551.peg.4312) or (kb|g.551.peg.884)

136. 14-methyl-3-hydroxy-hexa-decanoyl-ACP hydro-lyase (rxn05381_c0), EC 4.2.1.0
   14-methyl-3-hydroxy-hexa-decanoyl-ACP <-> H2O + 14-methyl-trans-hexa-dec-2-enoyl-ACP  (cytosol_0)
   Genes: kb|g.551.peg.1261

137. 14-methyl-trans-hexa-dec-2-enoyl-ACP:NADP+ oxidoreductase (A-specific) (rxn05382_c0), EC 1.3.1.0
   NADPH + H+ + 14-methyl-trans-hexa-dec-2-enoyl-ACP -> NADP + 14-methyl-hexa-decanoyl-ACP  (cytosol_0)
   Genes: kb|g.551.peg.3611

138. 14-methyl-hexa-decanoyl-ACP:[acyl-carrier-protein] transferase (rxn05452_c0), EC 2.3.1.0
   CoA + 14-methyl-hexa-decanoyl-ACP -> fa12coa + ACP  (cytosol_0)
   Genes: unknown gene

139. 14-methyl-trans-hexa-dec-2-enoyl-ACP:NAD+ oxidoreductase (A-specific) (rxn05438_c0), EC 1.3.1.0
   NADH + H+ + 14-methyl-trans-hexa-dec-2-enoyl-ACP -> NAD + 14-methyl-hexa-decanoyl-ACP  (cytosol_0)
   Genes: (kb|g.551.peg.165) or (kb|g.551.peg.1930)

140. 12-methyl-trans-tetra-dec-2-enoyl-ACP:NADP+ oxidoreductase (A-specific) (rxn05378_c0), EC 1.3.1.0
   NADPH + H+ + 12-methyl-trans-tetra-dec-2-enoyl-ACP -> NADP + 12-methyl-tetra-decanoyl-ACP  (cytosol_0)
   Genes: kb|g.551.peg.3611

141. 10-methyl-trans-dodec-2-enoyl-ACP:NADP+ oxidoreductase (A-specific) (rxn05374_c0), EC 1.3.1.0
   NADPH + H+ + 10-methyl-trans-dodec-2-enoyl-ACP -> NADP + 10-methyl-dodecanoyl-ACP  (cytosol_0)
   Genes: kb|g.551.peg.3611

142. 8-methyl-trans-dec-2-enoyl-ACP:NAD+ oxidoreductase (A-specific) (rxn05435_c0), EC 1.3.1.0
   NADH + H+ + 8-methyl-trans-dec-2-enoyl-ACP -> NAD + 8-methyl-decanoyl-ACP  (cytosol_0)
   Genes: (kb|g.551.peg.165) or (kb|g.551.peg.1930)

143. 6-methyl-trans-oct-2-enoyl-ACP:NADP+ oxidoreductase (A-specific) (rxn05366_c0), EC 1.3.1.0
   NADPH + H+ + 6-methyl-trans-oct-2-enoyl-ACP -> NADP + 6-methyl-octanoyl-ACP  (cytosol_0)
   Genes: kb|g.551.peg.3611

144. 4-methyl-trans-hex-2-enoyl-ACP:NAD+ oxidoreductase (A-specific) (rxn05433_c0), EC 1.3.1.0
   NADH + H+ + 4-methyl-trans-hex-2-enoyl-ACP -> NAD + 4-methyl-hexanoyl-ACP  (cytosol_0)
   Genes: (kb|g.551.peg.165) or (kb|g.551.peg.1930)

145. 3-Hydroxyoctodecanoyl-ACP:NADP+ oxidoreductase (rxn05461_c0), EC 1.1.1.0
   NADPH + H+ + 3-Oxooctodecanoyl-ACP <-> NADP + 3-Hydroxyoctodecanoyl-ACP  (cytosol_0)
   Genes: (kb|g.551.peg.1106) or (kb|g.551.peg.3016) or (kb|g.551.peg.1704) or (kb|g.551.peg.5403) or (kb|g.551.peg.1414) or (kb|g.551.peg.377) or (kb|g.551.peg.4931) or (kb|g.551.peg.3228) or (kb|g.551.peg.4133) or (kb|g.551.peg.1181) or (kb|g.551.peg.2251) or (kb|g.551.peg.6267) or (kb|g.551.peg.5735) or (kb|g.551.peg.2727) or (kb|g.551.peg.3074) or (kb|g.551.peg.1039) or (kb|g.551.peg.4135) or (kb|g.551.peg.4130) or (kb|g.551.peg.5301) or (kb|g.551.peg.2795) or (kb|g.551.peg.5659) or (kb|g.551.peg.1437) or (kb|g.551.peg.4290) or (kb|g.551.peg.3720) or (kb|g.551.peg.3193) or (kb|g.551.peg.5142) or (kb|g.551.peg.3393) or (kb|g.551.peg.4312) or (kb|g.551.peg.884)

146. trans-Octodec-2-enoyl-ACP hydro-lyase (rxn05462_c0), EC 4.2.1.0
   3-Hydroxyoctodecanoyl-ACP <-> H2O + trans-Octodec-2-enoyl-ACP  (cytosol_0)
   Genes: kb|g.551.peg.1261

147. Octodecanoyl-ACP:NADP+ oxidoreductase (A-specific) (rxn05463_c0), EC 1.3.1.0
   NADPH + H+ + trans-Octodec-2-enoyl-ACP -> NADP + Octodecanoyl-ACP  (cytosol_0)
   Genes: kb|g.551.peg.3611

148. trans-Octodec-2-enoyl-ACP:NAD+ oxidoreductase (A-specific) (rxn05464_c0), EC 1.3.1.0
   NADH + H+ + trans-Octodec-2-enoyl-ACP -> NAD + Octodecanoyl-ACP  (cytosol_0)
   Genes: (kb|g.551.peg.165) or (kb|g.551.peg.1930)

149. 6-methyl-heptanoyl-ACP:malonyl-[acyl-carrier-protein] C-acyltransferase (decarboxylating) (rxn05417_c0), EC 2.3.1.0
   H+ + Malonyl-acyl-carrierprotein- + 6-methyl-heptanoyl-ACP -> CO2 + ACP + 8-methyl-3-oxo-nonanoyl-ACP  (cytosol_0)
   Genes: (kb|g.551.peg.2136) and (kb|g.551.peg.2823)

150. 8-methyl-3-oxo-nonanoyl-ACP:NADP+ oxidoreductase (rxn05418_c0), EC 1.1.1.0
   NADPH + H+ + 8-methyl-3-oxo-nonanoyl-ACP <-> NADP + 8-methyl-3-hydroxy-nonanoyl-ACP  (cytosol_0)
   Genes: (kb|g.551.peg.1106) or (kb|g.551.peg.3016) or (kb|g.551.peg.1704) or (kb|g.551.peg.5403) or (kb|g.551.peg.1414) or (kb|g.551.peg.377) or (kb|g.551.peg.4931) or (kb|g.551.peg.3228) or (kb|g.551.peg.4133) or (kb|g.551.peg.1181) or (kb|g.551.peg.2251) or (kb|g.551.peg.6267) or (kb|g.551.peg.5735) or (kb|g.551.peg.2727) or (kb|g.551.peg.3074) or (kb|g.551.peg.1039) or (kb|g.551.peg.4135) or (kb|g.551.peg.4130) or (kb|g.551.peg.5301) or (kb|g.551.peg.2795) or (kb|g.551.peg.5659) or (kb|g.551.peg.1437) or (kb|g.551.peg.4290) or (kb|g.551.peg.3720) or (kb|g.551.peg.3193) or (kb|g.551.peg.5142) or (kb|g.551.peg.3393) or (kb|g.551.peg.4312) or (kb|g.551.peg.884)

151. 8-methyl-3-hydroxy-nonanoyl-ACP hydro-lyase (rxn05419_c0), EC 4.2.1.0
   8-methyl-3-hydroxy-nonanoyl-ACP <-> H2O + 8-methyl-trans-non-2-enoyl-ACP  (cytosol_0)
   Genes: kb|g.551.peg.1261

152. 8-methyl-trans-non-2-enoyl-ACP:NAD+ oxidoreductase (A-specific) (rxn05447_c0), EC 1.3.1.0
   NADH + H+ + 8-methyl-trans-non-2-enoyl-ACP -> NAD + 8-methyl-nonanoyl-ACP  (cytosol_0)
   Genes: (kb|g.551.peg.165) or (kb|g.551.peg.1930)

153. 8-methyl-nonanoyl-ACP:malonyl-[acyl-carrier-protein] C-acyltransferase (decarboxylating) (rxn05421_c0), EC 2.3.1.0
   H+ + Malonyl-acyl-carrierprotein- + 8-methyl-nonanoyl-ACP -> CO2 + ACP + 10-methyl-3-oxo-undecanoyl-ACP  (cytosol_0)
   Genes: (kb|g.551.peg.2136) and (kb|g.551.peg.2823)

154. 10-methyl-3-oxo-undecanoyl-ACP:NADP+ oxidoreductase (rxn05422_c0), EC 1.1.1.0
   NADPH + H+ + 10-methyl-3-oxo-undecanoyl-ACP <-> NADP + 10-methyl-3-hydroxy-undecanoyl-ACP  (cytosol_0)
   Genes: (kb|g.551.peg.1106) or (kb|g.551.peg.3016) or (kb|g.551.peg.1704) or (kb|g.551.peg.5403) or (kb|g.551.peg.1414) or (kb|g.551.peg.377) or (kb|g.551.peg.4931) or (kb|g.551.peg.3228) or (kb|g.551.peg.4133) or (kb|g.551.peg.1181) or (kb|g.551.peg.2251) or (kb|g.551.peg.6267) or (kb|g.551.peg.5735) or (kb|g.551.peg.2727) or (kb|g.551.peg.3074) or (kb|g.551.peg.1039) or (kb|g.551.peg.4135) or (kb|g.551.peg.4130) or (kb|g.551.peg.5301) or (kb|g.551.peg.2795) or (kb|g.551.peg.5659) or (kb|g.551.peg.1437) or (kb|g.551.peg.4290) or (kb|g.551.peg.3720) or (kb|g.551.peg.3193) or (kb|g.551.peg.5142) or (kb|g.551.peg.3393) or (kb|g.551.peg.4312) or (kb|g.551.peg.884)

155. 10-methyl-3-hydroxy-undecanoyl-ACP hydro-lyase (rxn05423_c0), EC 4.2.1.0
   10-methyl-3-hydroxy-undecanoyl-ACP <-> H2O + 10-methyl-trans-undec-2-enoyl-ACP  (cytosol_0)
   Genes: kb|g.551.peg.1261

156. 10-methyl-trans-undec-2-enoyl-ACP:NAD+ oxidoreductase (A-specific) (rxn05448_c0), EC 1.3.1.0
   NADH + H+ + 10-methyl-trans-undec-2-enoyl-ACP -> NAD + 10-methyl-undecanoyl-ACP  (cytosol_0)
   Genes: (kb|g.551.peg.165) or (kb|g.551.peg.1930)

157. 10-methyl-undecanoyl-ACP:malonyl-[acyl-carrier-protein] C-acyltransferase (decarboxylating) (rxn05425_c0), EC 2.3.1.0
   H+ + Malonyl-acyl-carrierprotein- + 10-methyl-undecanoyl-ACP -> CO2 + ACP + 12-methyl-3-oxo-tridecanoyl-ACP  (cytosol_0)
   Genes: (kb|g.551.peg.2136) and (kb|g.551.peg.2823)

158. 12-methyl-3-oxo-tridecanoyl-ACP:NADP+ oxidoreductase (rxn05426_c0), EC 1.1.1.0
   NADPH + H+ + 12-methyl-3-oxo-tridecanoyl-ACP <-> NADP + 12-methyl-3-hydroxy-tridecanoyl-ACP  (cytosol_0)
   Genes: (kb|g.551.peg.1106) or (kb|g.551.peg.3016) or (kb|g.551.peg.1704) or (kb|g.551.peg.5403) or (kb|g.551.peg.1414) or (kb|g.551.peg.377) or (kb|g.551.peg.4931) or (kb|g.551.peg.3228) or (kb|g.551.peg.4133) or (kb|g.551.peg.1181) or (kb|g.551.peg.2251) or (kb|g.551.peg.6267) or (kb|g.551.peg.5735) or (kb|g.551.peg.2727) or (kb|g.551.peg.3074) or (kb|g.551.peg.1039) or (kb|g.551.peg.4135) or (kb|g.551.peg.4130) or (kb|g.551.peg.5301) or (kb|g.551.peg.2795) or (kb|g.551.peg.5659) or (kb|g.551.peg.1437) or (kb|g.551.peg.4290) or (kb|g.551.peg.3720) or (kb|g.551.peg.3193) or (kb|g.551.peg.5142) or (kb|g.551.peg.3393) or (kb|g.551.peg.4312) or (kb|g.551.peg.884)

159. 12-methyl-3-hydroxy-tridecanoyl-ACP hydro-lyase (rxn05427_c0), EC 4.2.1.0
   12-methyl-3-hydroxy-tridecanoyl-ACP <-> H2O + 12-methyl-trans-tridec-2-enoyl-ACP  (cytosol_0)
   Genes: kb|g.551.peg.1261

160. 12-methyl-trans-tridec-2-enoyl-ACP:NADP+ oxidoreductase (A-specific) (rxn05428_c0), EC 1.3.1.0
   NADPH + H+ + 12-methyl-trans-tridec-2-enoyl-ACP -> NADP + 12-methyl-tridecanoyl-ACP  (cytosol_0)
   Genes: kb|g.551.peg.3611

161. 12-methyl-tridecanoyl-ACP:malonyl-[acyl-carrier-protein] C-acyltransferase (decarboxylating) (rxn05429_c0), EC 2.3.1.0
   H+ + Malonyl-acyl-carrierprotein- + 12-methyl-tridecanoyl-ACP -> CO2 + ACP + 14-methyl-3-oxo-pentadecanoyl-ACP  (cytosol_0)
   Genes: (kb|g.551.peg.2136) and (kb|g.551.peg.2823)

162. 14-methyl-3-oxo-pentadecanoyl-ACP:NADP+ oxidoreductase (rxn05430_c0), EC 1.1.1.0
   NADPH + H+ + 14-methyl-3-oxo-pentadecanoyl-ACP <-> NADP + 14-methyl-3-hydroxy-pentadecanoyl-ACP  (cytosol_0)
   Genes: (kb|g.551.peg.1106) or (kb|g.551.peg.3016) or (kb|g.551.peg.1704) or (kb|g.551.peg.5403) or (kb|g.551.peg.1414) or (kb|g.551.peg.377) or (kb|g.551.peg.4931) or (kb|g.551.peg.3228) or (kb|g.551.peg.4133) or (kb|g.551.peg.1181) or (kb|g.551.peg.2251) or (kb|g.551.peg.6267) or (kb|g.551.peg.5735) or (kb|g.551.peg.2727) or (kb|g.551.peg.3074) or (kb|g.551.peg.1039) or (kb|g.551.peg.4135) or (kb|g.551.peg.4130) or (kb|g.551.peg.5301) or (kb|g.551.peg.2795) or (kb|g.551.peg.5659) or (kb|g.551.peg.1437) or (kb|g.551.peg.4290) or (kb|g.551.peg.3720) or (kb|g.551.peg.3193) or (kb|g.551.peg.5142) or (kb|g.551.peg.3393) or (kb|g.551.peg.4312) or (kb|g.551.peg.884)

163. 14-methyl-3-hydroxy-pentadecanoyl-ACP hydro-lyase (rxn05431_c0), EC 4.2.1.0
   14-methyl-3-hydroxy-pentadecanoyl-ACP <-> H2O + 14-methyl-trans-pentadec-2-enoyl-ACP  (cytosol_0)
   Genes: kb|g.551.peg.1261

164. 14-methyl-trans-pentadec-2-enoyl-ACP:NADP+ oxidoreductase (A-specific) (rxn05432_c0), EC 1.3.1.0
   NADPH + H+ + 14-methyl-trans-pentadec-2-enoyl-ACP -> NADP + 14-methyl-pentadecanoyl-ACP  (cytosol_0)
   Genes: kb|g.551.peg.3611

165. 14-methyl-trans-pentadec-2-enoyl-ACP:NAD+ oxidoreductase (A-specific) (rxn05450_c0), EC 1.3.1.0
   NADH + H+ + 14-methyl-trans-pentadec-2-enoyl-ACP -> NAD + 14-methyl-pentadecanoyl-ACP  (cytosol_0)
   Genes: (kb|g.551.peg.165) or (kb|g.551.peg.1930)

166. 12-methyl-trans-tridec-2-enoyl-ACP:NAD+ oxidoreductase (A-specific) (rxn05449_c0), EC 1.3.1.0
   NADH + H+ + 12-methyl-trans-tridec-2-enoyl-ACP -> NAD + 12-methyl-tridecanoyl-ACP  (cytosol_0)
   Genes: (kb|g.551.peg.165) or (kb|g.551.peg.1930)

167. 10-methyl-trans-undec-2-enoyl-ACP:NADP+ oxidoreductase (A-specific) (rxn05424_c0), EC 1.3.1.0
   NADPH + H+ + 10-methyl-trans-undec-2-enoyl-ACP -> NADP + 10-methyl-undecanoyl-ACP  (cytosol_0)
   Genes: kb|g.551.peg.3611

168. 8-methyl-trans-non-2-enoyl-ACP:NADP+ oxidoreductase (A-specific) (rxn05420_c0), EC 1.3.1.0
   NADPH + H+ + 8-methyl-trans-non-2-enoyl-ACP -> NADP + 8-methyl-nonanoyl-ACP  (cytosol_0)
   Genes: kb|g.551.peg.3611

169. 4-methyl-pentanoyl-ACP:malonyl-[acyl-carrier-protein] C-acyltransferase (decarboxylating) (rxn05413_c0), EC 2.3.1.0
   H+ + Malonyl-acyl-carrierprotein- + 4-methyl-pentanoyl-ACP -> CO2 + ACP + 6-methyl-3-oxo-heptanoyl-ACP  (cytosol_0)
   Genes: (kb|g.551.peg.2136) and (kb|g.551.peg.2823)

170. 6-methyl-3-oxo-heptanoyl-ACP:NADP+ oxidoreductase (rxn05414_c0), EC 1.1.1.0
   NADPH + H+ + 6-methyl-3-oxo-heptanoyl-ACP <-> NADP + 6-methyl-3-hydroxy-heptanoyl-ACP  (cytosol_0)
   Genes: (kb|g.551.peg.1106) or (kb|g.551.peg.3016) or (kb|g.551.peg.1704) or (kb|g.551.peg.5403) or (kb|g.551.peg.1414) or (kb|g.551.peg.377) or (kb|g.551.peg.4931) or (kb|g.551.peg.3228) or (kb|g.551.peg.4133) or (kb|g.551.peg.1181) or (kb|g.551.peg.2251) or (kb|g.551.peg.6267) or (kb|g.551.peg.5735) or (kb|g.551.peg.2727) or (kb|g.551.peg.3074) or (kb|g.551.peg.1039) or (kb|g.551.peg.4135) or (kb|g.551.peg.4130) or (kb|g.551.peg.5301) or (kb|g.551.peg.2795) or (kb|g.551.peg.5659) or (kb|g.551.peg.1437) or (kb|g.551.peg.4290) or (kb|g.551.peg.3720) or (kb|g.551.peg.3193) or (kb|g.551.peg.5142) or (kb|g.551.peg.3393) or (kb|g.551.peg.4312) or (kb|g.551.peg.884)

171. 6-methyl-3-hydroxy-heptanoyl-ACP hydro-lyase (rxn05415_c0), EC 4.2.1.0
   6-methyl-3-hydroxy-heptanoyl-ACP <-> H2O + 6-methyl-trans-hept-2-enoyl-ACP  (cytosol_0)
   Genes: kb|g.551.peg.1261

172. 6-methyl-trans-hept-2-enoyl-ACP:NADP+ oxidoreductase (A-specific) (rxn05416_c0), EC 1.3.1.0
   NADPH + H+ + 6-methyl-trans-hept-2-enoyl-ACP -> NADP + 6-methyl-heptanoyl-ACP  (cytosol_0)
   Genes: kb|g.551.peg.3611

173. 6-methyl-trans-hept-2-enoyl-ACP:NAD+ oxidoreductase (A-specific) (rxn05446_c0), EC 1.3.1.0
   NADH + H+ + 6-methyl-trans-hept-2-enoyl-ACP -> NAD + 6-methyl-heptanoyl-ACP  (cytosol_0)
   Genes: (kb|g.551.peg.165) or (kb|g.551.peg.1930)

174. 2-methylpropionyl-ACP:malonyl-[acyl-carrier-protein] C-acyltransferase (decarboxylating) (rxn05409_c0), EC 2.3.1.0
   H+ + Malonyl-acyl-carrierprotein- + isobutyryl-ACP -> CO2 + ACP + 4-methyl-3-oxo-pentanoyl-ACP  (cytosol_0)
   Genes: (kb|g.551.peg.2136) and (kb|g.551.peg.2823)

175. 4-methyl-3-oxo-pentanoyl-ACP:NADP+ oxidoreductase (rxn05410_c0), EC 1.1.1.0
   NADPH + H+ + 4-methyl-3-oxo-pentanoyl-ACP <-> NADP + 4-methyl-3-hydroxy-pentanoyl-ACP  (cytosol_0)
   Genes: (kb|g.551.peg.1106) or (kb|g.551.peg.3016) or (kb|g.551.peg.1704) or (kb|g.551.peg.5403) or (kb|g.551.peg.1414) or (kb|g.551.peg.377) or (kb|g.551.peg.4931) or (kb|g.551.peg.3228) or (kb|g.551.peg.4133) or (kb|g.551.peg.1181) or (kb|g.551.peg.2251) or (kb|g.551.peg.6267) or (kb|g.551.peg.5735) or (kb|g.551.peg.2727) or (kb|g.551.peg.3074) or (kb|g.551.peg.1039) or (kb|g.551.peg.4135) or (kb|g.551.peg.4130) or (kb|g.551.peg.5301) or (kb|g.551.peg.2795) or (kb|g.551.peg.5659) or (kb|g.551.peg.1437) or (kb|g.551.peg.4290) or (kb|g.551.peg.3720) or (kb|g.551.peg.3193) or (kb|g.551.peg.5142) or (kb|g.551.peg.3393) or (kb|g.551.peg.4312) or (kb|g.551.peg.884)

176. 4-methyl-3-hydroxy-pentanoyl-ACP hydro-lyase (rxn05411_c0), EC 4.2.1.0
   4-methyl-3-hydroxy-pentanoyl-ACP <-> H2O + 4-methyl-trans-pent-2-enoyl-ACP  (cytosol_0)
   Genes: kb|g.551.peg.1261

177. 4-methyl-trans-pent-2-enoyl-ACP:NADP+ oxidoreductase (A-specific) (rxn05412_c0), EC 1.3.1.0
   NADPH + H+ + 4-methyl-trans-pent-2-enoyl-ACP -> NADP + 4-methyl-pentanoyl-ACP  (cytosol_0)
   Genes: kb|g.551.peg.3611

178. 4-methyl-trans-pent-2-enoyl-ACP:NAD+ oxidoreductase (A-specific) (rxn05445_c0), EC 1.3.1.0
   NADH + H+ + 4-methyl-trans-pent-2-enoyl-ACP -> NAD + 4-methyl-pentanoyl-ACP  (cytosol_0)
   Genes: (kb|g.551.peg.165) or (kb|g.551.peg.1930)

179. CDP-diacylglycerol synthetase (n-C18:0) (rxn08311_c0), EC 2.7.7.41
   CTP + 1,2-dioctadecanoyl-sn-glycerol 3-phosphate <-> PPi + CDP-1,2-dioctadecanoylglycerol  (cytosol_0)
   Genes: (kb|g.551.peg.1737) or (kb|g.551.peg.4408)

180. CDP-Diacylglycerol pyrophostatase (n-C18:0) (rxn08204_c0), EC 3.6.1.26
   H2O + CDP-1,2-dioctadecanoylglycerol -> CMP + 1,2-dioctadecanoyl-sn-glycerol 3-phosphate  (cytosol_0)
   Genes: kb|g.551.peg.4496

181. Phospholipase A1 (phosphatidate, n-C18:0) (periplasm) (rxn09128_c0), EC 3.1.1.32
   H2O + 1,2-dioctadecanoyl-sn-glycerol 3-phosphate <-> H+ + ocdca + 2-octadecanoyl-sn-glycerol 3-phosphate  (cytosol_0)
   Genes: kb|g.551.peg.651

182. Phospholipase A1 (phosphatidylglycerol, n-C18:0) (periplasm) (rxn09142_c0), EC 3.1.1.32
   H2O + Phosphatidylglycerol dioctadecanoyl <-> H+ + ocdca + 2-Acyl-sn-glycero-3-phosphoglycerol octadecanoyl  (cytosol_0)
   Genes: kb|g.551.peg.651

183. Lysophospholipase L1 (2-acylglycerophosphoglycerol, n-C18:0) (periplasm) (rxn08815_c0), EC 3.1.1.5
   H2O + 1-Acyl-sn-glycero-3-phosphoglycerol octadecanoyl <-> H+ + ocdca + Glycerophosphoglycerol  (cytosol_0)
   Genes: kb|g.551.peg.3196

184. Lysophospholipase L2 (2-acylglycerophosphoglycerol, n-C18:0) (rxn08850_c0), EC 3.1.1.5
   H2O + 2-Acyl-sn-glycero-3-phosphoglycerol octadecanoyl <-> H+ + ocdca + Glycerophosphoglycerol  (cytosol_0)
   Genes: kb|g.551.peg.3196

185. Phospholipase A2 (phosphatidate, n-C18:0) (periplasm) (rxn09149_c0), EC 3.1.1.4
   H2O + 1,2-dioctadecanoyl-sn-glycerol 3-phosphate <-> H+ + ocdca + 1-octadecanoyl-sn-glycerol 3-phosphate  (cytosol_0)
   Genes: kb|g.551.peg.651

186. Phospholipase A2 (phosphatidylglycerol, n-C18:0) (periplasm) (rxn09163_c0), EC 3.1.1.4
   H2O + Phosphatidylglycerol dioctadecanoyl <-> H+ + ocdca + 1-Acyl-sn-glycero-3-phosphoglycerol octadecanoyl  (cytosol_0)
   Genes: kb|g.551.peg.651

187. Lysophospholipase L1 (2-acylglycerophosphotidate, n-C18:0) (periplasm) (rxn08801_c0), EC 3.1.1.5
   H2O + 1-octadecanoyl-sn-glycerol 3-phosphate <-> H+ + Glycerol-3-phosphate + ocdca  (cytosol_0)
   Genes: kb|g.551.peg.3196

188. Phosphatidylglycerol synthase (n-C16:0) (rxn09111_c0), EC 2.7.8.5
   Glycerol-3-phosphate + CDP-1,2-dihexadecanoylglycerol <-> CMP + Phosphatidylglycerophosphate dihexadecanoyl  (cytosol_0)
   Genes: (kb|g.551.peg.2240) or (kb|g.551.peg.4673)

189. phosphatidylglycerol phosphate phosphatase (n-C16:0) (rxn09104_c0), EC 3.1.3.27
   H2O + Phosphatidylglycerophosphate dihexadecanoyl -> Phosphate + H+ + Phosphatidylglycerol dihexadecanoyl  (cytosol_0)
   Genes: kb|g.551.peg.2743

190. Phospholipase A1 (phosphatidylglycerol, n-C16:0) (periplasm) (rxn09140_c0), EC 3.1.1.32
   H2O + Phosphatidylglycerol dihexadecanoyl <-> H+ + Palmitate + 2-Acyl-sn-glycero-3-phosphoglycerol hexadecanoyl  (cytosol_0)
   Genes: kb|g.551.peg.651

191. Lysophospholipase L2 (2-acylglycerophosphoglycerol, n-C16:0) (rxn08848_c0), EC 3.1.1.5
   H2O + 2-Acyl-sn-glycero-3-phosphoglycerol hexadecanoyl <-> H+ + Palmitate + Glycerophosphoglycerol  (cytosol_0)
   Genes: kb|g.551.peg.3196

192. Lysophospholipase L1 (2-acylglycerophosphoglycerol, n-C16:0) (periplasm) (rxn08813_c0), EC 3.1.1.5
   H2O + 1-Acyl-sn-glycero-3-phosphoglycerol hexadecanoyl <-> H+ + Palmitate + Glycerophosphoglycerol  (cytosol_0)
   Genes: kb|g.551.peg.3196

193. Phospholipase A2 (phosphatidylethanolamine, n-C16:0) (periplasm) (rxn09154_c0), EC 3.1.1.4
   H2O + phosphatidylethanolamine dihexadecanoyl <-> H+ + Palmitate + 1-Acyl-sn-glycero-3-phosphoethanolamine hexadecanoyl  (cytosol_0)
   Genes: kb|g.551.peg.651

194. Lysophospholipase L2 (2-acylglycerophosphotidate, n-C16:0) (rxn08820_c0), EC 3.1.1.5
   H2O + 2-hexadecanoyl-sn-glycerol 3-phosphate <-> H+ + Glycerol-3-phosphate + Palmitate  (cytosol_0)
   Genes: kb|g.551.peg.3196

195. anteisopentadecanoyl-glycerol-3-phosphate O-acyltransferase (rxn10209_c0), EC 2.3.1.15
   Glycerol-3-phosphate + fa4coa -> CoA + 1-anteisopentadecanoyl-sn-glycerol 3-phosphate  (cytosol_0)
   Genes: (kb|g.551.peg.406) and (kb|g.551.peg.2029)

196. anteisopentadecanoyl-1-acylglycerol-3-phosphate O-acyltransferase (rxn10218_c0), EC 2.3.1.51
   fa4coa + 1-anteisopentadecanoyl-sn-glycerol 3-phosphate -> CoA + 1,2-dianteisopentadecanoyl-sn-glycerol 3-phosphate  (cytosol_0)
   Genes: (kb|g.551.peg.963) or (kb|g.551.peg.4089) or (kb|g.551.peg.798)

197. anteisopentadecanoyl-Diacylglycerol kinase (rxn10257_c0), EC 2.7.1.107
   ATP + 1,2-Dianteisopentadecanoyl-sn-glycerol <-> ADP + 1,2-dianteisopentadecanoyl-sn-glycerol 3-phosphate  (cytosol_0)
   Genes: kb|g.551.peg.724

198. anteisopentadecanoyl-phosphatidate cytidylyltransferase (rxn10224_c0), EC 2.7.7.41
   CTP + 1,2-dianteisopentadecanoyl-sn-glycerol 3-phosphate <-> PPi + CDP-1,2-dianteisopentadecanoylglycerol  (cytosol_0)
   Genes: (kb|g.551.peg.1737) or (kb|g.551.peg.4408)

199. anteisopentadecanoyl-CDPdiacylglycerol-serine O-phosphatidyltransferase (rxn10230_c0), EC 2.7.8.8
   L-Serine + CDP-1,2-dianteisopentadecanoylglycerol -> CMP + H+ + Dianteisopentadecanoylphosphatidylserine  (cytosol_0)
   Genes: (kb|g.551.peg.4159) or (kb|g.551.peg.910)

200. anteisopentadecanoyl-phosphatidylserine decarboxylase (rxn10236_c0), EC 4.1.1.65
   2 H+ + Dianteisopentadecanoylphosphatidylserine <-> CO2 + Dianteisopentadecanoylphosphatidylethanolamine  (cytosol_0)
   Genes: kb|g.551.peg.55

201. anteisopentadecanoyl-CDPdiacylglycerol:sn-glycerol-3-phosphate 3-phosphatidyltransferase (rxn10263_c0), EC 2.7.8.5
   Glycerol-3-phosphate + CDP-1,2-dianteisopentadecanoylglycerol <-> CMP + Dianteisopentadecanoylphosphatidylglycerophosphate  (cytosol_0)
   Genes: (kb|g.551.peg.2240) or (kb|g.551.peg.4673)

202. anteisopentadecanoyl-Phosphatidylglycerophosphate phosphohydrolase (rxn10269_c0), EC 3.1.3.27
   H2O + Dianteisopentadecanoylphosphatidylglycerophosphate -> Phosphate + H+ + Dianteisopentadecanoylphosphatidylglycerol  (cytosol_0)
   Genes: kb|g.551.peg.2743

203. glycerol-3-phosphate acyltransferase (C18:0) (rxn08551_c0), EC 2.3.1.15
   Glycerol-3-phosphate + Octadecanoyl-ACP -> ACP + 1-octadecanoyl-sn-glycerol 3-phosphate  (cytosol_0)
   Genes: (kb|g.551.peg.406) and (kb|g.551.peg.2029)

204. stearoyl-1-acylglycerol-3-phosphate O-acyltransferase (rxn10213_c0), EC 2.3.1.51
   strcoa + 1-octadecanoyl-sn-glycerol 3-phosphate -> CoA + 1,2-dioctadecanoyl-sn-glycerol 3-phosphate  (cytosol_0)
   Genes: (kb|g.551.peg.963) or (kb|g.551.peg.4089) or (kb|g.551.peg.798)

205. diacylglycerol kinase (n-C18:0) (rxn08299_c0), EC 2.7.1.107
   ATP + 1,2-Diacyl-sn-glycerol dioctadecanoyl <-> ADP + 1,2-dioctadecanoyl-sn-glycerol 3-phosphate  (cytosol_0)
   Genes: kb|g.551.peg.724

206. Phosphatidylglycerol synthase (n-C18:1) (rxn09114_c0), EC 2.7.8.5
   Glycerol-3-phosphate + CDP-1,2-dioctadec-11-enoylglycerol <-> CMP + Phosphatidylglycerophosphate dioctadec-11-enoyl  (cytosol_0)
   Genes: (kb|g.551.peg.2240) or (kb|g.551.peg.4673)

207. phosphatidylglycerol phosphate phosphatase (n-C18:1) (rxn09107_c0), EC 3.1.3.27
   H2O + Phosphatidylglycerophosphate dioctadec-11-enoyl -> Phosphate + H+ + Phosphatidylglycerol dioctadec-11-enoyl  (cytosol_0)
   Genes: kb|g.551.peg.2743

208. Phospholipase A2 (phosphatidylglycerol, n-C18:1) (periplasm) (rxn09164_c0), EC 3.1.1.4
   H2O + Phosphatidylglycerol dioctadec-11-enoyl <-> H+ + octadecenoate + 1-Acyl-sn-glycero-3-phosphoglycerol octadec-11-enoyl  (cytosol_0)
   Genes: kb|g.551.peg.651

209. Lysophospholipase L2 (2-acylglycerophosphoglycerol, n-C18:1) (rxn08851_c0), EC 3.1.1.5
   H2O + 2-Acyl-sn-glycero-3-phosphoglycerol octadec-11-enoyl <-> H+ + Glycerophosphoglycerol + octadecenoate  (cytosol_0)
   Genes: kb|g.551.peg.3196

210. Lysophospholipase L1 (2-acylglycerophosphoglycerol, n-C16:1) (periplasm) (rxn08814_c0), EC 3.1.1.5
   H2O + 1-Acyl-sn-glycero-3-phosphoglycerol hexadec-9-enoyl <-> H+ + Glycerophosphoglycerol + hexadecenoate  (cytosol_0)
   Genes: kb|g.551.peg.3196

211. Lysophospholipase L1 (2-acylglycerophosphoglycerol, n-C18:1) (periplasm) (rxn08816_c0), EC 3.1.1.5
   H2O + 1-Acyl-sn-glycero-3-phosphoglycerol octadec-11-enoyl <-> H+ + Glycerophosphoglycerol + octadecenoate  (cytosol_0)
   Genes: kb|g.551.peg.3196